AGORA2 Helicobacter pylori Hp P 8b: Miscellaneous
Organism: Helicobacter pylori Hp P 8b
11 reactions and 20 genes.
Reactions are grouped by the subsystem they have in other AGORA2 strains.

- Amide + H2O <-> R total + Ammonium in the cytoplasm. Amide hydrolase, encoded by AYS22_RS03895.
- 2,3-bisphosphonato-D-glycerate(5-) + ATP + H+ <-> ADP + Cyclic 2,3-bisphospho-D-glycerate + phosphate in the cytoplasm. cyclic 2,3-diphosphoglycerate synthase, encoded by AYS22_RS02505.
- L-arginine + Glyceraldehyde 3-phosphate <-> H+ + L-N2-(2-Carboxyethyl)arginine + phosphate in the cytoplasm. D-Glyceraldehyde 3-phosphate phosphatase, encoded by WP_000346441.1 or AYS22_RS03345.
- CO2 + H2O <-> H+ + Bicarbonate in the cytoplasm. Carboxylic Acid Dissociation (EC 4.2.1.1), encoded by AYS22_RS06055 or WP_001898112.1 or WP_000387101.1 or AYS22_RS00390 or WP_001898214.1. MetaNetX MNXR2856.
- tRNA-Containing-N7-Methylguanine + S-Adenosyl-L-homocysteine + H+ <-> tRNA-Guanine + S-Adenosyl-L-methionine in the cytoplasm. S-Adenosyl-L-Methionine:tRNA Guanine N7-Methyltransferase; (EC 2.1.1.33), encoded by WP_001937421.1 or WP_000278703.1 or WP_000215500.1 or WP_001106929.1. Rhea 42711; KEGG R00600.
- N-Substituted-Aminoacyl-tRNA + H2O -> N-Substituted-Amino-Acid + tRNA in the cytoplasm. Aminoacyl-tRNA Aminoacylhydrolase (EC 3.1.1.29), encoded by AYS22_RS02750. Rhea 54451; KEGG R04238.
- 2-Hydroxymethylnaphthalene + NAD+ <-> 2-Naphthaldehyde + H+ + NADH in the cytoplasm. alcohol:NAD+ oxidoreductase, encoded by AYS22_RS07045 or AYS22_RS05620.
- 1-Hydroxymethylnaphthalene + NAD+ <-> 1-Naphthaldehyde + H+ + NADH in the cytoplasm. alcohol:NAD+ oxidoreductase, encoded by AYS22_RS07045 or AYS22_RS05620.
- Primary alcohol + NAD+ <-> Aldehyde + H+ + NADH in the cytoplasm. primary_alcohol:NAD+ oxidoreductase, encoded by AYS22_RS07045 or AYS22_RS05620.
- Hydrogen peroxide + methanol -> formaldehyde + 2 H2O in the cytoplasm. Peroxidase (Multiple Substrates) (EC 1.11.1.21, 1.11.1.6, 1.11.1.7), encoded by WP_000247377.1 or AYS22_RS02675 or AYS22_RS04480 or WP_000719622.1. Rhea 30694; KEGG R00602; MetaNetX MNXR103159.
- Secondary alcohol + NAD+ <-> H+ + Ketone + NADH in the cytoplasm. Secondary_alcohol:NAD+ oxidoreductase, encoded by AYS22_RS07045 or AYS22_RS05620.